Pathway: Carbon metabolism - Bradyrhizobium sediminis
KEGG pathway bsei01200
Organism: Bradyrhizobium sediminis (Prokaryotes > Bacteria > Alphaproteobacteria > Bradyrhizobium)
Projected from a reference pathway through KEGG orthologs, so not all of it need apply to this organism.
Only part of this genome's gene assignments is listed here.
Class: Pathway map

Carbon metabolism is the most basic aspect of life. This map presents an overall view of central carbon metabolism, where the number of carbons is shown for each compound denoted by a circle, excluding a cofactor (CoA, CoM, THF, or THMPT) that is replaced by an asterisk. The map contains carbon utilization pathways of glycolysis (map00010), pentose phosphate pathway (map00030), and citrate cycle (map00020), and six known carbon fixation pathways (map00710 and map00720) as well as some pathways of methane metabolism (map00680). The six carbon fixation pathways are: (1) reductive pentose phosphate cycle (Calvin cycle) in plants and cyanobacteria that perform oxygenic photosynthesis, (2) reductive citrate cycle in photosynthetic green sulfur bacteria and some chemolithoautotrophs, (3) 3-hydroxypropionate bi-cycle in photosynthetic green nonsulfur bacteria, two variants of 4-hydroxybutyrate pathways in Crenarchaeota called (4) hydroxypropionate-hydroxybutyrate cycle and (5) dicarboxylate-hydroxybutyrate cycle, and (6) reductive acetyl-CoA pathway in methanogenic bacteria.

## Reductive pentose phosphate cycle (Calvin cycle) (module M00165, complete in this genome)
Step 1: CO2 + D-Ribulose 1,5-bisphosphate => 3-Phospho-D-glycerate. D-Ribulose 1,5-bisphosphate + CO2 + H2O <=> 2 3-Phospho-D-glycerate (R00024, EC 4.1.1.39). Catalysed by ribulose-bisphosphate carboxylase large chain: KMZ68_20330; ribulose-bisphosphate carboxylase small chain: KMZ68_20325.
Step 2: 3-Phospho-D-glycerate <=> 3-Phospho-D-glyceroyl phosphate. ATP + 3-Phospho-D-glycerate <=> ADP + 3-Phospho-D-glyceroyl phosphate (R01512, EC 2.7.2.3). Catalysed by phosphoglycerate kinase: KMZ68_23000.
Step 3: 3-Phospho-D-glyceroyl phosphate <=> D-Glyceraldehyde 3-phosphate. D-Glyceraldehyde 3-phosphate + Orthophosphate + NAD+ <=> 3-Phospho-D-glyceroyl phosphate + NADH + H+ (R01061, EC 1.2.1.12). Catalysed by glyceraldehyde 3-phosphate dehydrogenase (phosphorylating): gap (KMZ68_22995).
Step 4: D-Glyceraldehyde 3-phosphate <=> Glycerone phosphate (R01015, EC 5.3.1.1). Catalysed by triosephosphate isomerase (TIM): tpiA (KMZ68_14720).
Step 5: D-Glyceraldehyde 3-phosphate + Glycerone phosphate <=> D-Fructose 1,6-bisphosphate. D-Fructose 1,6-bisphosphate <=> Glycerone phosphate + D-Glyceraldehyde 3-phosphate (R01068, EC 4.1.2.13). Catalysed by fructose-bisphosphate aldolase, class I: KMZ68_23010; fructose-bisphosphate aldolase, class II: fba (KMZ68_20335), fba (KMZ68_23005).
Step 6: D-Fructose 1,6-bisphosphate => D-Fructose 6-phosphate. D-Fructose 1,6-bisphosphate + H2O <=> D-Fructose 6-phosphate + Orthophosphate (R00762, EC 3.1.3.11). Catalysed by fructose-1,6-bisphosphatase I: KMZ68_20350; fructose-1,6-bisphosphatase II / sedoheptulose-1,7-bisphosphatase: glpX (KMZ68_12825).
Step 7: D-Fructose 6-phosphate + D-Glyceraldehyde 3-phosphate <=> D-Erythrose 4-phosphate + D-Xylulose 5-phosphate (R01067, EC 2.2.1.1). Catalysed by transketolase: tkt (KMZ68_20340), tkt (KMZ68_22990).
Step 8: D-Erythrose 4-phosphate + Glycerone phosphate => Sedoheptulose 1,7-bisphosphate. Sedoheptulose 1,7-bisphosphate <=> Glycerone phosphate + D-Erythrose 4-phosphate (R01829, EC 4.1.2.13). Catalysed by fructose-bisphosphate aldolase, class I: KMZ68_23010; fructose-bisphosphate aldolase, class II: fba.
Step 9: From the product of step 7: D-Erythrose 4-phosphate + D-Fructose 6-phosphate <=> Sedoheptulose 7-phosphate + D-Glyceraldehyde 3-phosphate. Sedoheptulose 7-phosphate + D-Glyceraldehyde 3-phosphate <=> D-Erythrose 4-phosphate + D-Fructose 6-phosphate (R08575, EC 2.2.1.2). Catalysed by transaldolase / glucose-6-phosphate isomerase: KMZ68_06460.
Step 10: From the product of step 8: Sedoheptulose 1,7-bisphosphate => Sedoheptulose 7-phosphate. Sedoheptulose 1,7-bisphosphate + H2O <=> Sedoheptulose 7-phosphate + Orthophosphate (R01845, EC 3.1.3.11, 3.1.3.37). Catalysed by fructose-1,6-bisphosphatase II / sedoheptulose-1,7-bisphosphatase: glpX.
Step 11: Sedoheptulose 7-phosphate + D-Glyceraldehyde 3-phosphate <=> D-Ribose 5-phosphate + D-Xylulose 5-phosphate (R01641, EC 2.2.1.1). Catalysed by transketolase: tkt.
Step 12: D-Ribose 5-phosphate <=> D-Ribulose 5-phosphate (R01056, EC 5.3.1.6). Catalysed by ribose 5-phosphate isomerase A: rpiA (KMZ68_10715).
Step 13: From the product of step 11: D-Xylulose 5-phosphate <=> D-Ribulose 5-phosphate. D-Ribulose 5-phosphate <=> D-Xylulose 5-phosphate (R01529, EC 5.1.3.1). Catalysed by ribulose-phosphate 3-epimerase: KMZ68_17630, KMZ68_20315.
Step 14: D-Ribulose 5-phosphate => D-Ribulose 1,5-bisphosphate. ATP + D-Ribulose 5-phosphate <=> ADP + D-Ribulose 1,5-bisphosphate (R01523, EC 2.7.1.19). Catalysed by phosphoribulokinase: KMZ68_20345.

## Glycolysis (Embden-Meyerhof pathway), glucose => pyruvate (module M00001, complete in this genome)
Step 1: alpha-D-Glucose => alpha-D-Glucose 6-phosphate. ATP + alpha-D-Glucose <=> ADP + alpha-D-Glucose 6-phosphate (R01786, EC 2.7.1.2). Catalysed by glucokinase: glk (KMZ68_08500).
Step 2: alpha-D-Glucose 6-phosphate <=> D-Fructose 6-phosphate (R13199, EC 5.3.1.9). Catalysed by transaldolase / glucose-6-phosphate isomerase: KMZ68_06460.
Step 3: D-Fructose 6-phosphate => D-Fructose 1,6-bisphosphate. ATP + D-Fructose 6-phosphate <=> ADP + D-Fructose 1,6-bisphosphate (R00756, EC 2.7.1.11). Catalysed by 6-phosphofructokinase 2: KMZ68_08495.
Step 4: D-Fructose 1,6-bisphosphate <=> Glycerone phosphate + D-Glyceraldehyde 3-phosphate. Reaction R01068 (KMZ68_23010, fba), as in step 5 of module M00165.
Step 5: Glycerone phosphate <=> D-Glyceraldehyde 3-phosphate. Reaction R01015 (tpiA), as in step 4 of module M00165.
Step 6: D-Glyceraldehyde 3-phosphate <=> 3-Phospho-D-glyceroyl phosphate. Reaction R01061 (gap), as in step 3 of module M00165.
Step 7: 3-Phospho-D-glyceroyl phosphate <=> 3-Phospho-D-glycerate. Reaction R01512 (KMZ68_23000), as in step 2 of module M00165.
Step 8: 3-Phospho-D-glycerate <=> 2-Phospho-D-glycerate. 2-Phospho-D-glycerate <=> 3-Phospho-D-glycerate (R01518, EC 5.4.2.11, 5.4.2.12). Catalysed by 2,3-bisphosphoglycerate-dependent phosphoglycerate mutase: KMZ68_00730; 2,3-bisphosphoglycerate-independent phosphoglycerate mutase: gpmI (KMZ68_10595).
Step 9: 2-Phospho-D-glycerate <=> Phosphoenolpyruvate. 2-Phospho-D-glycerate <=> Phosphoenolpyruvate + H2O (R00658, EC 4.2.1.11). Catalysed by enolase 1/2/3: eno (KMZ68_14665).
Step 10: Phosphoenolpyruvate => Pyruvate. ATP + Pyruvate <=> ADP + Phosphoenolpyruvate (R00200, EC 2.7.1.40). Catalysed by pyruvate kinase: pyk (KMZ68_05065).

## Citrate cycle (TCA cycle, Krebs cycle) (module M00009, complete in this genome)
Step 1: Acetyl-CoA + Oxaloacetate <=> Citrate. Citrate + CoA <=> Acetyl-CoA + H2O + Oxaloacetate (R00351, EC 2.3.3.1). Catalysed by citrate synthase: gltA (KMZ68_14810), KMZ68_25110, KMZ68_25115.
Step 2: Citrate => Isocitrate. Citrate <=> cis-Aconitate + H2O (R01325, EC 4.2.1.3). Catalysed by aconitate hydratase: acnA (KMZ68_01825). Then: Isocitrate <=> cis-Aconitate + H2O (R01900, EC 4.2.1.3). Catalysed by aconitate hydratase: acnA. Alternatively: Citrate <=> Isocitrate (R01324, EC 4.2.1.3). Catalysed by aconitate hydratase: acnA.
Step 3: Isocitrate => 2-Oxoglutarate. Isocitrate + NADP+ <=> Oxalosuccinate + NADPH + H+ (R01899, EC 1.1.1.42). Catalysed by isocitrate dehydrogenase: KMZ68_17930. Then: Oxalosuccinate <=> 2-Oxoglutarate + CO2 (R00268, EC 1.1.1.42). Catalysed by isocitrate dehydrogenase: KMZ68_17930. Alternatively: Isocitrate + NADP+ <=> 2-Oxoglutarate + CO2 + NADPH + H+ (R00267, EC 1.1.1.42). Catalysed by isocitrate dehydrogenase: KMZ68_17930.
Step 4: 2-Oxoglutarate + Enzyme N6-(lipoyl)lysine => [Dihydrolipoyllysine-residue succinyltransferase] S-succinyldihydrolipoyllysine. 2-Oxoglutarate + Thiamin diphosphate <=> 3-Carboxy-1-hydroxypropyl-ThPP + CO2 (R00621, EC 1.2.4.2). Catalysed by 2-oxoglutarate dehydrogenase E1 component: KMZ68_01895. Then: 3-Carboxy-1-hydroxypropyl-ThPP + Enzyme N6-(lipoyl)lysine <=> [Dihydrolipoyllysine-residue succinyltransferase] S-succinyldihydrolipoyllysine + Thiamin diphosphate (R03316, EC 1.2.4.2). Catalysed by 2-oxoglutarate dehydrogenase E1 component: KMZ68_01895. Alternatively: 2-Oxoglutarate + Enzyme N6-(lipoyl)lysine <=> [Dihydrolipoyllysine-residue succinyltransferase] S-succinyldihydrolipoyllysine + CO2 (R01700, EC 1.2.4.2). Catalysed by 2-oxoglutarate dehydrogenase E1 component: KMZ68_01895.
Step 5: [Dihydrolipoyllysine-residue succinyltransferase] S-succinyldihydrolipoyllysine => Succinyl-CoA + Enzyme N6-(dihydrolipoyl)lysine. Succinyl-CoA + Enzyme N6-(dihydrolipoyl)lysine <=> CoA + [Dihydrolipoyllysine-residue succinyltransferase] S-succinyldihydrolipoyllysine (R02570, EC 2.3.1.61). Catalysed by 2-oxoglutarate dehydrogenase E2 component (dihydrolipoamide succinyltransferase): odhB (KMZ68_01900).
Step 6: Enzyme N6-(dihydrolipoyl)lysine => Enzyme N6-(lipoyl)lysine. Enzyme N6-(dihydrolipoyl)lysine + NAD+ <=> Enzyme N6-(lipoyl)lysine + NADH + H+ (R07618, EC 1.8.1.4). Catalysed by dihydrolipoyl dehydrogenase: KMZ68_01915, lpdA (KMZ68_14615).
Alternative to steps 4-5: 2-Oxoglutarate <=> Succinyl-CoA. 2 Reduced ferredoxin + Succinyl-CoA + CO2 + 2 H+ <=> 2 Oxidized ferredoxin + 2-Oxoglutarate + CoA (R01197, EC 1.2.7.11, 1.2.7.3). Catalysed by 2-oxoglutarate/2-oxoacid ferredoxin oxidoreductase subunit alpha: KMZ68_06505; 2-oxoglutarate/2-oxoacid ferredoxin oxidoreductase subunit beta: KMZ68_06500.
Step 7: Succinyl-CoA <=> Succinate. ATP + Succinate + CoA <=> ADP + Orthophosphate + Succinyl-CoA (R00405, EC 6.2.1.5). Catalysed by succinyl-CoA synthetase alpha subunit: sucD (KMZ68_01890); succinyl-CoA synthetase beta subunit: sucC (KMZ68_01880).
Step 8: Succinate <=> Fumarate. Quinone + Succinate <=> Hydroquinone + Fumarate (R02164, EC 1.3.5.1). Catalysed by succinate dehydrogenase flavoprotein subunit: KMZ68_01555; succinate dehydrogenase iron-sulfur subunit: KMZ68_01550; succinate dehydrogenase cytochrome b subunit: sdhC (KMZ68_01565); succinate dehydrogenase membrane anchor subunit: sdhD (KMZ68_01560).
Step 9: Fumarate <=> (S)-Malate. (S)-Malate <=> Fumarate + H2O (R01082, EC 4.2.1.2). Catalysed by fumarate hydratase, class I: KMZ68_18160; fumarate hydratase, class II: fumC (KMZ68_20690).
Step 10: (S)-Malate <=> Oxaloacetate. (S)-Malate + NAD+ <=> Oxaloacetate + NADH + H+ (R00342, EC 1.1.1.37). Catalysed by malate dehydrogenase: mdh (KMZ68_01875).

## Glyoxylate cycle (module M00012, complete in this genome)
Step 1: Acetyl-CoA + Oxaloacetate <=> Citrate. Reaction R00351 (gltA, KMZ68_25110, KMZ68_25115), as in step 1 of module M00009.
Step 2: Citrate => cis-Aconitate. Reaction R01325 (acnA), as in step 2 of module M00009.
Step 3: cis-Aconitate => Isocitrate. Reaction R01900 (acnA), as in step 2 of module M00009.
Step 4: Isocitrate => Glyoxylate. Isocitrate <=> Succinate + Glyoxylate (R00479, EC 4.1.3.1). Catalysed by isocitrate/methylisocitrate lyase: KMZ68_07460.
Step 5: Acetyl-CoA + Glyoxylate <=> (S)-Malate. (S)-Malate + CoA <=> Acetyl-CoA + H2O + Glyoxylate (R00472, EC 2.3.3.9). Catalysed by malate synthase: KMZ68_23255.
Step 6: (S)-Malate <=> Oxaloacetate. Reaction R00342 (mdh), as in step 10 of module M00009.

## Glycine cleavage system (module M00621, complete in this genome)
Step 1: Glycine + Lipoylprotein <=> [Protein]-S8-aminomethyldihydrolipoyllysine + CO2 (R03425, EC 1.4.4.2). Catalysed by glycine cleavage system P protein (glycine dehydrogenase): gcvP (KMZ68_17965).
Step 2: [Protein]-S8-aminomethyldihydrolipoyllysine + Tetrahydrofolate <=> Dihydrolipoylprotein + 5,10-Methylenetetrahydrofolate + Ammonia (R04125, EC 2.1.2.10). Catalysed by glycine cleavage system T protein (aminomethyltransferase): gcvT (KMZ68_17955).
Step 3: Dihydrolipoylprotein => Lipoylprotein. Dihydrolipoylprotein + NAD+ <=> Lipoylprotein + NADH + H+ (R03815, EC 1.8.1.4). Catalysed by dihydrolipoyl dehydrogenase: KMZ68_01915, lpdA.
Step 4: From the substrate of step 2: Glycine + Tetrahydrofolate => Ammonia + 5,10-Methylenetetrahydrofolate. Glycine + Tetrahydrofolate + NAD+ <=> 5,10-Methylenetetrahydrofolate + Ammonia + CO2 + NADH + H+ (R01221, EC 1.4.1.27). Catalysed by glycine cleavage system P protein (glycine dehydrogenase): gcvP; dihydrolipoyl dehydrogenase: KMZ68_01915, lpdA; glycine cleavage system T protein (aminomethyltransferase): gcvT; glycine cleavage system H protein: gcvH (KMZ68_17960).

## Serine biosynthesis, glycerate-3P => serine (module M00020, complete in this genome)
Step 1: 3-Phospho-D-glycerate => 3-Phosphonooxypyruvate. 3-Phospho-D-glycerate + NAD+ <=> 3-Phosphonooxypyruvate + NADH + H+ (R01513, EC 1.1.1.95). Catalysed by D-3-phosphoglycerate dehydrogenase / 2-oxoglutarate reductase: KMZ68_09405, KMZ68_10380, KMZ68_13935, KMZ68_21330, serA (KMZ68_21410).
Step 2: 3-Phosphonooxypyruvate => O-Phospho-L-serine. O-Phospho-L-serine + 2-Oxoglutarate <=> 3-Phosphonooxypyruvate + L-Glutamate (R04173, EC 2.6.1.52). Catalysed by phosphoserine aminotransferase: KMZ68_21415.
Step 3: O-Phospho-L-serine => L-Serine. O-Phospho-L-serine + H2O <=> L-Serine + Orthophosphate (R00582, EC 3.1.3.3). Catalysed by phosphoserine phosphatase: serB (KMZ68_20625).

## Propanoyl-CoA metabolism, propanoyl-CoA => succinyl-CoA (module M00741, complete in this genome)
Step 1: Propanoyl-CoA => (S)-Methylmalonyl-CoA. ATP + Propanoyl-CoA + HCO3- <=> ADP + Orthophosphate + (S)-Methylmalonyl-CoA (R01859, EC 6.4.1.3). Catalysed by propionyl-CoA carboxylase alpha subunit: KMZ68_16225; propionyl-CoA carboxylase beta subunit: KMZ68_16455.
Step 2: (S)-Methylmalonyl-CoA => (R)-Methylmalonyl-CoA. (R)-Methylmalonyl-CoA <=> (S)-Methylmalonyl-CoA (R02765, EC 5.1.99.1). Catalysed by methylmalonyl-CoA/ethylmalonyl-CoA epimerase: mce (KMZ68_14975).
Step 3: (R)-Methylmalonyl-CoA <=> Succinyl-CoA (R00833, EC 5.4.99.2). Catalysed by methylmalonyl-CoA mutase: scpA (KMZ68_09995), KMZ68_10005.

## Cysteine biosynthesis, serine => cysteine (module M00021, complete in this genome)
Step 1: L-Serine => O-Acetyl-L-serine. L-Serine + Acetyl-CoA <=> O-Acetyl-L-serine + CoA (R00586, EC 2.3.1.30). Catalysed by serine O-acetyltransferase: KMZ68_04990, cysE (KMZ68_17185).
Step 2: O-Acetyl-L-serine + Hydrogen sulfide => L-Cysteine. O-Acetyl-L-serine + Hydrogen sulfide <=> L-Cysteine + Acetate (R00897, EC 2.5.1.47). Catalysed by cysteine synthase: cysK (KMZ68_04440), KMZ68_13475, cysK (KMZ68_14295).

## CAM (Crassulacean acid metabolism), light (module M00169, complete in this genome)
Step 1: (S)-Malate <=> Pyruvate + CO2. (S)-Malate + NADP+ <=> Pyruvate + CO2 + NADPH + H+ (R00216, EC 1.1.1.40). Catalysed by malate dehydrogenase (oxaloacetate-decarboxylating)(NADP+): KMZ68_12165, KMZ68_19630.
Step 2: Pyruvate => Phosphoenolpyruvate. ATP + Pyruvate + Orthophosphate <=> AMP + Phosphoenolpyruvate + Diphosphate (R00206, EC 2.7.9.1). Catalysed by pyruvate, orthophosphate dikinase: ppdK (KMZ68_07840), KMZ68_13045.

## Reductive citrate cycle (Arnon-Buchanan cycle) (module M00173, partly present)
Step 1: Acetyl-CoA <=> Pyruvate. 2 Reduced ferredoxin + Acetyl-CoA + CO2 + 2 H+ <=> 2 Oxidized ferredoxin + Pyruvate + CoA (R01196, EC 1.2.7.11). Catalysed by 2-oxoglutarate/2-oxoacid ferredoxin oxidoreductase subunit alpha: KMZ68_06505; 2-oxoglutarate/2-oxoacid ferredoxin oxidoreductase subunit beta: KMZ68_06500.
Step 2: Pyruvate => Phosphoenolpyruvate. ATP + Pyruvate + H2O <=> AMP + Phosphoenolpyruvate + Orthophosphate (R00199, EC 2.7.9.2). Catalysed by pyruvate, water dikinase: ppsA (KMZ68_08515). Alternatively: Reaction R00206 (ppdK, KMZ68_13045), as in step 2 of module M00169.
Step 3: Phosphoenolpyruvate => Oxaloacetate. Orthophosphate + Oxaloacetate <=> H2O + Phosphoenolpyruvate + CO2 (R00345, EC 4.1.1.31). Catalysed by phosphoenolpyruvate carboxylase: ppc (KMZ68_09550).
Step 4: Oxaloacetate <=> (S)-Malate. Reaction R00342 (mdh), as in step 10 of module M00009.
Step 5: (S)-Malate <=> Fumarate. Reaction R01082 (KMZ68_18160, fumC), as in step 9 of module M00009.
Step 6: Fumarate <=> Succinate. Reaction R02164 (KMZ68_01555, KMZ68_01550, sdhC, sdhD), as in step 8 of module M00009.
Step 7: Succinate <=> Succinyl-CoA. Reaction R00405 (sucD, sucC), as in step 7 of module M00009.
Step 8: Succinyl-CoA <=> 2-Oxoglutarate. Reaction R01197 (KMZ68_06505, KMZ68_06500), as in the alternative to steps 4-5 of module M00009.
Step 9: 2-Oxoglutarate <=> Isocitrate. Reaction R00267 (KMZ68_17930), as in step 3 of module M00009.
Step 10: Isocitrate => cis-Aconitate. Reaction R01900 (acnA), as in step 2 of module M00009.
Step 11: cis-Aconitate => Citrate. Reaction R01325 (acnA), as in step 2 of module M00009.
Step 12: Citrate => (3S)-Citryl-CoA. Reaction R01322.
Step 13: (3S)-Citryl-CoA => Oxaloacetate + Acetyl-CoA. Reaction R00354.

## Pentose phosphate pathway (Pentose phosphate cycle) (module M00004, partly present)
Step 1: beta-D-Glucose 6-phosphate => D-Glucono-1,5-lactone 6-phosphate. Reaction R02736 or R10907.
Step 2: D-Glucono-1,5-lactone 6-phosphate => 6-Phospho-D-gluconate. Reaction R02035.
Step 3: 6-Phospho-D-gluconate => D-Ribulose 5-phosphate. 6-Phospho-D-gluconate + NADP+ <=> D-Ribulose 5-phosphate + CO2 + NADPH + H+ (R01528, EC 1.1.1.44). Catalysed by 6-phosphogluconate dehydrogenase: gnd (KMZ68_06455). Alternatively: 6-Phospho-D-gluconate + NAD+ <=> D-Ribulose 5-phosphate + CO2 + NADH + H+ (R10221, EC 1.1.1.343). Catalysed by 6-phosphogluconate dehydrogenase: gnd.
Step 4: D-Ribulose 5-phosphate <=> D-Xylulose 5-phosphate. Reaction R01529 (KMZ68_17630, KMZ68_20315), as in step 13 of module M00165.
Step 5: From the product of step 3: D-Ribulose 5-phosphate <=> D-Ribose 5-phosphate. Reaction R01056 (rpiA), as in step 12 of module M00165.
Step 6: D-Ribose 5-phosphate + D-Xylulose 5-phosphate <=> Sedoheptulose 7-phosphate + D-Glyceraldehyde 3-phosphate. Reaction R01641 (tkt), as in step 11 of module M00165.
Step 7: Sedoheptulose 7-phosphate + D-Glyceraldehyde 3-phosphate <=> D-Erythrose 4-phosphate + D-Fructose 6-phosphate. Reaction R08575 (KMZ68_06460), as in step 9 of module M00165.
Step 8: D-Erythrose 4-phosphate + D-Xylulose 5-phosphate <=> D-Fructose 6-phosphate + D-Glyceraldehyde 3-phosphate. Reaction R01067 (tkt), as in step 7 of module M00165.
Step 9: D-Fructose 6-phosphate <=> alpha-D-Glucose 6-phosphate. Reaction R13199 (KMZ68_06460), as in step 2 of module M00001.
Step 10: alpha-D-Glucose 6-phosphate <=> beta-D-Glucose 6-phosphate (R02739, EC 5.3.1.9). Catalysed by transaldolase / glucose-6-phosphate isomerase: KMZ68_06460.

## Ethylmalonyl pathway (module M00373, partly present)
Step 1: Acetyl-CoA <=> Acetoacetyl-CoA. 2 Acetyl-CoA <=> CoA + Acetoacetyl-CoA (R00238, EC 2.3.1.9). Catalysed by acetyl-CoA C-acetyltransferase: KMZ68_03835, KMZ68_07270, KMZ68_09480, KMZ68_11260, KMZ68_11330, KMZ68_16380, KMZ68_19365, KMZ68_22200, KMZ68_23945, KMZ68_25280.
Step 2: Acetoacetyl-CoA <=> (R)-3-Hydroxybutanoyl-CoA. (R)-3-Hydroxybutanoyl-CoA + NADP+ <=> Acetoacetyl-CoA + NADPH + H+ (R01977, EC 1.1.1.36). Catalysed by acetoacetyl-CoA reductase: phbB (KMZ68_25275).
Step 3: (R)-3-Hydroxybutanoyl-CoA <=> Crotonoyl-CoA. (R)-3-Hydroxybutanoyl-CoA <=> Crotonoyl-CoA + H2O (R03027, EC 4.2.1.55). Catalysed by 3-hydroxybutyryl-CoA dehydratase: KMZ68_22255.
Step 4: Crotonoyl-CoA => (2S)-Ethylmalonyl-CoA. Reaction R09291.
Step 5: (2S)-Ethylmalonyl-CoA <=> (2R)-Ethylmalonyl-CoA (R09979, EC 5.1.99.1). Catalysed by methylmalonyl-CoA/ethylmalonyl-CoA epimerase: mce.
Step 6: (2R)-Ethylmalonyl-CoA => (2S)-Methylsuccinyl-CoA. Reaction R09292.
Step 7: (2S)-Methylsuccinyl-CoA => 2-Methylfumaryl-CoA. Reaction R09293.
Step 8: 2-Methylfumaryl-CoA <=> L-erythro-3-Methylmalyl-CoA. Reaction R05076.
Step 9: L-erythro-3-Methylmalyl-CoA <=> Propanoyl-CoA + Glyoxylate. Reaction R00934.
Step 10: Glyoxylate <=> L-Malyl-CoA. Reaction R00473.
Step 11: L-Malyl-CoA => (S)-Malate. Reaction R10612.
Step 12: From the product of step 9: Propanoyl-CoA => (S)-Methylmalonyl-CoA. Reaction R01859 (KMZ68_16225, KMZ68_16455), as in step 1 of module M00741.
Step 13: (S)-Methylmalonyl-CoA => (R)-Methylmalonyl-CoA. Reaction R02765 (mce), as in step 2 of module M00741.
Step 14: (R)-Methylmalonyl-CoA => Succinyl-CoA. Reaction R00833 (scpA, KMZ68_10005), as in step 3 of module M00741.

## Formaldehyde assimilation, serine pathway (module M00346, partly present)
Step 1: Glycine => L-Serine. Reaction R00945.
Step 2: L-Serine => Hydroxypyruvate. L-Serine + Glyoxylate <=> Hydroxypyruvate + Glycine (R00588, EC 2.6.1.45). Catalysed by alanine-glyoxylate transaminase / serine-glyoxylate transaminase / serine-pyruvate transaminase: KMZ68_02330, KMZ68_19155.
Step 3: Hydroxypyruvate => D-Glycerate. Reaction R01388.
Step 4: D-Glycerate => 2-Phospho-D-glycerate. D-Glycerate + ATP <=> 2-Phospho-D-glycerate + ADP (R08572, EC 2.7.1.165). Catalysed by glycerate 2-kinase: KMZ68_23715.
Step 5: 2-Phospho-D-glycerate <=> Phosphoenolpyruvate. Reaction R00658 (eno), as in step 9 of module M00001.
Step 6: Phosphoenolpyruvate => Oxaloacetate. Reaction R00345 (ppc), as in step 3 of module M00173.
Step 7: Oxaloacetate <=> (S)-Malate. Reaction R00342 (mdh), as in step 10 of module M00009.
Step 8: (S)-Malate => L-Malyl-CoA. Reaction R01256.
Step 9: L-Malyl-CoA <=> Glyoxylate. Reaction R00473.
Step 10: Glyoxylate => Glycine. Reaction R00588 (KMZ68_02330, KMZ68_19155), as in step 2 of module M00346.

## Further reactions
Acetyl-CoA => Malonyl-CoA. ATP + Acetyl-CoA + HCO3- <=> ADP + Orthophosphate + Malonyl-CoA (R00742, EC 6.4.1.2). Catalysed by acetyl-CoA carboxylase, biotin carboxylase subunit: accC (KMZ68_12510); acetyl-CoA carboxylase carboxyl transferase subunit alpha: KMZ68_25155; acetyl-CoA carboxylase carboxyl transferase subunit beta: accD (KMZ68_00400); acetyl-CoA carboxylase biotin carboxyl carrier protein: accB (KMZ68_12515).
Crotonoyl-CoA <=> (S)-3-Hydroxybutanoyl-CoA. (S)-3-Hydroxybutanoyl-CoA <=> Crotonoyl-CoA + H2O (R03026, EC 4.2.1.150). Catalysed by short-chain-enoyl-CoA hydratase: KMZ68_13670.
D-Ribulose 1,5-bisphosphate => 2-Phosphoglycolate + 3-Phospho-D-glycerate. D-Ribulose 1,5-bisphosphate + Oxygen <=> 3-Phospho-D-glycerate + 2-Phosphoglycolate (R03140, EC 4.1.1.39). Catalysed by ribulose-bisphosphate carboxylase large chain: KMZ68_20330; ribulose-bisphosphate carboxylase small chain: KMZ68_20325.
Glyoxylate + L-Glutamate => 2-Oxoglutarate + Glycine. Glycine + 2-Oxoglutarate <=> Glyoxylate + L-Glutamate (R00372, EC 2.6.1.44). Catalysed by alanine-glyoxylate transaminase / serine-glyoxylate transaminase / serine-pyruvate transaminase: KMZ68_02330, KMZ68_19155.
Glyoxylate => Glycine. L-Alanine + Glyoxylate <=> Pyruvate + Glycine (R00369, EC 2.6.1.44). Catalysed by alanine-glyoxylate transaminase / serine-glyoxylate transaminase / serine-pyruvate transaminase: KMZ68_02330, KMZ68_19155.
Acetate => Acetyl-CoA. ATP + Acetate + CoA <=> AMP + Diphosphate + Acetyl-CoA (R00235, EC 6.2.1.1). Catalysed by acetyl-CoA synthetase: acs (KMZ68_01260), KMZ68_05545, acsA (KMZ68_07370), KMZ68_11390.
10-Formyltetrahydrofolate => 5,10-Methenyltetrahydrofolate. 5,10-Methenyltetrahydrofolate + H2O <=> 10-Formyltetrahydrofolate + H+ (R01655, EC 3.5.4.9). Catalysed by methylenetetrahydrofolate dehydrogenase (NADP+) / methenyltetrahydrofolate cyclohydrolase: folD (KMZ68_01395).
5,10-Methenyltetrahydrofolate => 5,10-Methylenetetrahydrofolate. 5,10-Methylenetetrahydrofolate + NADP+ <=> 5,10-Methenyltetrahydrofolate + NADPH (R01220, EC 1.5.1.5). Catalysed by methylenetetrahydrofolate dehydrogenase (NADP+) / methenyltetrahydrofolate cyclohydrolase: folD.
5,10-Methylenetetrahydrofolate => 5-Methyltetrahydrofolate. 5-Methyltetrahydrofolate + NAD+ <=> 5,10-Methylenetetrahydrofolate + NADH + H+ (R07168, EC 1.5.1.54). Catalysed by methylenetetrahydrofolate reductase (NADH): metF (KMZ68_23610).
3-Oxopropanoate => Acetyl-CoA. 3-Oxopropanoate + CoA + NAD+ <=> Acetyl-CoA + CO2 + NADH + H+ (R00705, EC 1.2.1.18, 1.2.1.27). Catalysed by malonate-semialdehyde dehydrogenase (acetylating) / methylmalonate-semialdehyde dehydrogenase: KMZ68_11370.
3-Oxopropanoate => Acetyl-CoA. 3-Oxopropanoate + CoA + NADP+ <=> Acetyl-CoA + CO2 + NADPH + H+ (R00706, EC 1.2.1.18). Catalysed by malonate-semialdehyde dehydrogenase (acetylating) / methylmalonate-semialdehyde dehydrogenase: KMZ68_11370.
2-Dehydro-3-deoxy-6-phospho-D-gluconate <=> D-Glyceraldehyde 3-phosphate + Pyruvate (R05605, EC 4.1.2.14). Catalysed by 2-dehydro-3-deoxyphosphogluconate aldolase / (4S)-4-hydroxy-2-oxoglutarate aldolase: eda (KMZ68_11255).
Oxaloacetate => Phosphoenolpyruvate. ATP + Oxaloacetate <=> ADP + Phosphoenolpyruvate + CO2 (R00341, EC 4.1.1.49). Catalysed by phosphoenolpyruvate carboxykinase (ATP): KMZ68_24510.
(Z)-But-2-ene-1,2,3-tricarboxylate <=> (2S,3R)-3-Hydroxybutane-1,2,3-tricarboxylate. (2S,3R)-3-Hydroxybutane-1,2,3-tricarboxylate <=> (Z)-But-2-ene-1,2,3-tricarboxylate + H2O (R04425, EC 4.2.1.99). Catalysed by aconitate hydratase A / 2-methylisocitrate dehydratase: acnA.
Pyruvate => Acetyl-CoA. Pyruvate + CoA + NAD+ <=> Acetyl-CoA + CO2 + NADH + H+ (R00209, EC 1.2.1.104). Catalysed by pyruvate dehydrogenase E1 component subunit alpha: pdhA (KMZ68_07375), pdhA (KMZ68_14640); pyruvate dehydrogenase E1 component subunit beta: KMZ68_07380, KMZ68_14635; pyruvate dehydrogenase E1 component: KMZ68_09050; dihydrolipoyl dehydrogenase: KMZ68_01915, lpdA; pyruvate dehydrogenase E2 component (dihydrolipoyllysine-residue acetyltransferase): KMZ68_14625.
(S)-3-Hydroxybutanoyl-CoA <=> Acetoacetyl-CoA. (S)-3-Hydroxybutanoyl-CoA + NADP+ <=> Acetoacetyl-CoA + NADPH + H+ (R01976, EC 1.1.1.157). Catalysed by 3-hydroxybutyryl-CoA dehydrogenase: KMZ68_04580, KMZ68_19935.
2-Oxoglutarate => Succinyl-CoA. 2-Oxoglutarate + CoA + NAD+ <=> Succinyl-CoA + CO2 + NADH + H+ (R08549, EC 1.2.1.105). Catalysed by 2-oxoglutarate dehydrogenase E1 component: KMZ68_01895; dihydrolipoyl dehydrogenase: KMZ68_01915, lpdA; 2-oxoglutarate dehydrogenase E2 component (dihydrolipoamide succinyltransferase): odhB.
alpha-D-Glucose 6-phosphate <=> beta-D-Fructose 6-phosphate (R02740, EC 5.3.1.9). Catalysed by transaldolase / glucose-6-phosphate isomerase: KMZ68_06460.
Formate => CO2. Formate + NAD+ <=> H+ + CO2 + NADH (R00519, EC 1.17.1.9). Catalysed by formate dehydrogenase major subunit: fdhF (KMZ68_06295), KMZ68_22870; formate dehydrogenase iron-sulfur subunit: fdh3B (KMZ68_22875); formate dehydrogenase subunit gamma: KMZ68_22880; formate dehydrogenase beta subunit: KMZ68_06290.
D-Gluconic acid => 6-Phospho-D-gluconate. ATP + D-Gluconic acid <=> ADP + 6-Phospho-D-gluconate (R01737, EC 2.7.1.12). Catalysed by gluconokinase: KMZ68_06445.
Formaldehyde => Formate. S-(Hydroxymethyl)glutathione + NAD+ <=> S-Formylglutathione + NADH + H+ (R06983, EC 1.1.1.284). Catalysed by S-(hydroxymethyl)glutathione dehydrogenase / alcohol dehydrogenase: KMZ68_16275, KMZ68_23975.
Formamide => Formate + Ammonia. Formamide + H2O <=> Formate + Ammonia (R00524, EC 3.5.1.49). Catalysed by formamidase: KMZ68_08985.

## Modules complete in this genome
Serine biosynthesis, glycerate-3P => serine (M00020)
Cysteine biosynthesis, serine => cysteine (M00021)
Citrate cycle, first carbon oxidation, oxaloacetate => 2-oxoglutarate (M00010)
Citrate cycle, second carbon oxidation, 2-oxoglutarate => oxaloacetate (M00011)
Glyoxylate cycle (M00012)
Glycolysis, core module involving three-carbon compounds (M00002)
Glycolysis (Embden-Meyerhof pathway), glucose => pyruvate (M00001)
Pentose phosphate pathway, non-oxidative phase, fructose-6P => ribose-5P (M00007)
Citrate cycle (TCA cycle, Krebs cycle) (M00009)
Propanoyl-CoA metabolism, propanoyl-CoA => succinyl-CoA (M00741)
Glycine cleavage system (M00621)
CAM (Crassulacean acid metabolism), dark (M00168)
Pyruvate oxidation, pyruvate => acetyl-CoA (M00307)
Reductive pentose phosphate cycle (Calvin cycle) (M00165)
CAM (Crassulacean acid metabolism), light (M00169)
